One subsystem of AGORA2 Campylobacter coli 80352, a genome-scale metabolic model of Campylobacter coli 80352, version 2.01: 14 reactions and 11 genes.

reaction | equation | compartment | EC | gene rule | PMID
Erythrose 4-phosphate dehydrogenase | D-Erythrose 4-phosphate + H2O + NAD+ <-> 4-Phospho-D-erythronate + 2 H+ + NADH | cytosol | 1.2.1.72 | CCO14_RS06055 | -
Pyridoxine biosynthesis glutamine amidotransferase | Glyceraldehyde 3-phosphate + L-glutamine + D-ribulose 5-phosphate(2-) -> L-glutamate + 3 H2O + H+ + phosphate + Pyridoxal 5-phosphate | cytosol | 2.4.2.- | - | -
O-Phospho-4-hydroxy-L-threonine:2-oxoglutarate aminotransferase | L-glutamate + 2-Oxo-3-hydroxy-4-phosphobutanoate <-> 2-Oxoglutarate + O-Phospho-4-hydroxy-L-threonine | cytosol | 2.6.1.52 | CCO14_RS06405 | -
4-Hydroxy-L-threonine synthase | H2O + O-Phospho-4-hydroxy-L-threonine -> 4-Hydroxy-L-threonine + phosphate | cytosol | 4.2.3.1 | CCO14_RS09000 or thrC | -
NAD-dependent threonine 4-phosphate dehydrogenase | NAD+ + O-Phospho-4-hydroxy-L-threonine <-> 2-Amino-3-oxo-4-phosphonooxybutyrate + H+ + NADH | cytosol | 1.1.1.262 | (WP_002800939.1 or CCO14_RS05180) or (WP_002800939.1 or CCO14_RS05180) | -
4-hydroxythreonine-4-phosphate dehydrogenase | 2-Amino-3-oxo-4-phosphonooxybutyrate + H+ -> 3-Amino-2-oxopropyl phosphate + CO2 | cytosol | 1.1.1.262 | CCO14_RS05180 or WP_002800939.1 | -
pyridoxine 5-phosphate synthase | 3-Amino-2-oxopropyl phosphate + 1-deoxy-D-xylulose 5-phosphate -> 2 H2O + H+ + Pyridoxine 5-phosphate + phosphate | cytosol | 2.6.99.2 | WP_002777477.1 or CCO14_RS05185 | -
Pyridoxine 5-Phosphate Oxidase | O2 + Pyridoxine 5-phosphate -> Hydrogen peroxide + Pyridoxal 5-phosphate | cytosol | 1.4.3.5 | FOC43_RS05270 | -
pyridoxine 5-phosphate oxidase (anaerboic | NAD+ + Pyridoxine 5-phosphate -> H+ + NADH + Pyridoxal 5-phosphate | cytosol | 1.4.3.5 | - | -
4-(phosphonooxy)threonine:NAD oxidoreductase | NAD+ + O-Phospho-4-hydroxy-L-threonine <-> 3-Amino-2-oxopropyl phosphate + CO2 + NADH | cytosol | - | CCO14_RS05180 or WP_002800939.1 | -
Pyridoxamine Kinase | ATP + Pyridoxamine -> ADP + H+ + Pyridoxamine 5-phosphate | cytosol | 2.7.1.35 | thrB or CCO14_RS04650 | -
Pyridoxamine 5-Phosphate Oxidase | H2O + O2 + Pyridoxamine 5-phosphate -> Hydrogen peroxide + Ammonium + Pyridoxal 5-phosphate | cytosol | 1.4.3.5 | FOC43_RS05270 | -
Pyridoxal Kinase | ATP + Pyridoxal -> ADP + H+ + Pyridoxal 5-phosphate | cytosol | 2.7.1.35 | thrB or CCO14_RS04650 | -
Pyridoxine Kinase | ATP + Pyridoxine -> ADP + H+ + Pyridoxine 5-phosphate | cytosol | 2.7.1.35 | CCO14_RS04650 or thrB | -

Subsystem: Vitamin B6 metabolism